One subsystem of AGORA2 Haemophilus influenzae 86 028NP, a genome-scale metabolic model of Haemophilus influenzae 86 028NP, version 2.01: 3 reactions and 3 genes.
Reactions are grouped by the subsystem they have in other AGORA2 strains.

1. acetyl-CoA C-acyltransferase (butanoyl-CoA) (r), EC 2.3.1.16
   Acetyl-CoA + Butanoyl-CoA <-> 3-Oxohexanoyl-CoA + CoA  (cytoplasm)
   Genes: NTHI_RS04510

2. Acetyl Coenzyme A Acp Transacylase, EC 2.3.1.38
   acyl carrier protein + Acetyl-CoA <-> Acetyl-ACP + CoA  (cytoplasm)
   Genes: NTHI_RS01200 and unknown gene

3. Malonyl Coenzyme A-Acp Transacylase, EC 2.3.1.85
   acyl carrier protein + Malonyl-CoA <-> CoA + Malonyl-[acyl-carrier protein]  (cytoplasm)
   Genes: NTHI_RS01195

Genes: NTHI_RS04510, NTHI_RS01200, NTHI_RS01195

Subsystem: Fatty acid oxidation